A KEGG organism pathway
Organism: Clostridium saccharobutylicum (Prokaryotes > Bacteria > Clostridia > Clostridium)
Genes are placed on KEGG's reference pathway by orthology. The organism may not use every step.

[Reaction sequence 1]
Step 1: D-Fructose 6-phosphate + D-Glyceraldehyde 3-phosphate <=> D-Erythrose 4-phosphate + D-Xylulose 5-phosphate (R01067, EC 2.2.1.1). Catalysed by transketolase: tkt1 (CLSA_c07600), tkt2 (CLSA_c32970), CLSA_c38360, CLSA_c38370, CLSA_c43110, CLSA_c43120.
Step 2: D-Erythrose 4-phosphate + D-Fructose 6-phosphate <=> Sedoheptulose 7-phosphate + D-Glyceraldehyde 3-phosphate. Sedoheptulose 7-phosphate + D-Glyceraldehyde 3-phosphate <=> D-Erythrose 4-phosphate + D-Fructose 6-phosphate (R08575, EC 2.2.1.2). Catalysed by transaldolase: tal1 (CLSA_c07590), tal2 (CLSA_c32980), tal3 (CLSA_c38350).
Step 3: Sedoheptulose 7-phosphate + D-Glyceraldehyde 3-phosphate <=> D-Ribose 5-phosphate + D-Xylulose 5-phosphate (R01641, EC 2.2.1.1). Catalysed by transketolase: tkt1, tkt2, CLSA_c38360, CLSA_c38370, CLSA_c43110, CLSA_c43120.
Step 4: D-Xylulose 5-phosphate <=> D-Ribulose 5-phosphate. D-Ribulose 5-phosphate <=> D-Xylulose 5-phosphate (R01529, EC 5.1.3.1). Catalysed by ribulose-phosphate 3-epimerase: rpe (CLSA_c13740).
Step 5: D-Ribulose 5-phosphate <=> D-Ribose 5-phosphate. D-Ribose 5-phosphate <=> D-Ribulose 5-phosphate (R01056, EC 5.3.1.6). Catalysed by ribose 5-phosphate isomerase A: rpiA (CLSA_c10260); ribose 5-phosphate isomerase B: ywlF1 (CLSA_c05040), ywlF2 (CLSA_c10220).

[Reaction sequence 2]
Step 1: D-Galacturonate <=> D-Tagaturonate (R01983, EC 5.3.1.12). Catalysed by glucuronate isomerase: uxaC (CLSA_c19500).
Step 2: D-Tagaturonate <=> D-Altronate. D-Altronate + NAD+ <=> D-Tagaturonate + NADH + H+ (R02555, EC 1.1.1.58). Catalysed by tagaturonate reductase: uxaB (CLSA_c19530).
Step 3: D-Altronate <=> 2-Dehydro-3-deoxy-D-gluconate. D-Altronate <=> 2-Dehydro-3-deoxy-D-gluconate + H2O (R01540, EC 4.2.1.7). Catalysed by altronate hydrolase: uxaA (CLSA_c19540).
Step 4: 2-Dehydro-3-deoxy-D-gluconate <=> 2-Dehydro-3-deoxy-6-phospho-D-gluconate. ATP + 2-Dehydro-3-deoxy-D-gluconate <=> ADP + 2-Dehydro-3-deoxy-6-phospho-D-gluconate (R01541, EC 2.7.1.45). Catalysed by 2-dehydro-3-deoxygluconokinase: kdgK (CLSA_c19520).
Step 5: 2-Dehydro-3-deoxy-6-phospho-D-gluconate <=> Pyruvate + D-Glyceraldehyde 3-phosphate. 2-Dehydro-3-deoxy-6-phospho-D-gluconate <=> D-Glyceraldehyde 3-phosphate + Pyruvate (R05605, EC 4.1.2.14). Catalysed by 2-dehydro-3-deoxyphosphogluconate aldolase / (4S)-4-hydroxy-2-oxoglutarate aldolase: dgoA (CLSA_c19510).

[Reaction sequence 3]
Step 1: Acetyl-CoA <=> Acetyl phosphate. Acetyl-CoA + Orthophosphate <=> CoA + Acetyl phosphate (R00230, EC 2.3.1.8). Catalysed by phosphate acetyltransferase: pta (CLSA_c13850).
Step 2: Acetyl phosphate <=> Acetate. ATP + Acetate <=> ADP + Acetyl phosphate (R00315, EC 2.7.2.1). Catalysed by acetate kinase: ackA (CLSA_c13860).

[Reaction sequence 4 (genes listed for only part of it)]
Step 1: CO2 + D-Ribulose 1,5-bisphosphate <=> 3-Phospho-D-glycerate. Reaction R00024. No gene is listed for this step.
Step 2: 3-Phospho-D-glycerate <=> 3-Phospho-D-glyceroyl phosphate. ATP + 3-Phospho-D-glycerate <=> ADP + 3-Phospho-D-glyceroyl phosphate (R01512, EC 2.7.2.3). Catalysed by phosphoglycerate kinase: pgk (CLSA_c40420).
Step 3: 3-Phospho-D-glyceroyl phosphate <=> D-Glyceraldehyde 3-phosphate. D-Glyceraldehyde 3-phosphate + Orthophosphate + NAD+ <=> 3-Phospho-D-glyceroyl phosphate + NADH + H+ (R01061, EC 1.2.1.12). Catalysed by glyceraldehyde 3-phosphate dehydrogenase (phosphorylating): gap (CLSA_c40430).
Step 4: D-Glyceraldehyde 3-phosphate <=> Glycerone phosphate (R01015, EC 5.3.1.1). Catalysed by triosephosphate isomerase (TIM): tpiA (CLSA_c40410).
Step 5: D-Glyceraldehyde 3-phosphate + Glycerone phosphate <=> D-Fructose 1,6-bisphosphate. D-Fructose 1,6-bisphosphate <=> Glycerone phosphate + D-Glyceraldehyde 3-phosphate (R01068, EC 4.1.2.13). Catalysed by fructose-bisphosphate aldolase, class II: iolJ (CLSA_c12110), fba (CLSA_c23500).
Step 6: D-Fructose 1,6-bisphosphate <=> D-Fructose 6-phosphate. D-Fructose 1,6-bisphosphate + H2O <=> D-Fructose 6-phosphate + Orthophosphate (R00762, EC 3.1.3.11). Catalysed by fructose-1,6-bisphosphatase III: fbp (CLSA_c07060).
Step 7: D-Fructose 6-phosphate + D-Glyceraldehyde 3-phosphate <=> D-Erythrose 4-phosphate + D-Xylulose 5-phosphate. Reaction R01067 (tkt1, tkt2, CLSA_c38360, CLSA_c38370, CLSA_c43110, CLSA_c43120), as in step 1 of reaction sequence 1.
Step 8: D-Erythrose 4-phosphate + Glycerone phosphate <=> Sedoheptulose 1,7-bisphosphate. Sedoheptulose 1,7-bisphosphate <=> Glycerone phosphate + D-Erythrose 4-phosphate (R01829, EC 4.1.2.13). Catalysed by fructose-bisphosphate aldolase, class II: iolJ, fba.
Step 9: From the product of step 7: D-Erythrose 4-phosphate + D-Fructose 6-phosphate <=> Sedoheptulose 7-phosphate + D-Glyceraldehyde 3-phosphate. Reaction R08575 (tal1, tal2, tal3), as in step 2 of reaction sequence 1.
Step 10: From the product of step 8: Sedoheptulose 1,7-bisphosphate <=> Sedoheptulose 7-phosphate. Reaction R01845. No gene is listed for this step.
Step 11: Sedoheptulose 7-phosphate + D-Glyceraldehyde 3-phosphate <=> D-Ribose 5-phosphate + D-Xylulose 5-phosphate. Reaction R01641 (tkt1, tkt2, CLSA_c38360, CLSA_c38370, CLSA_c43110, CLSA_c43120), as in step 3 of reaction sequence 1.
Step 12: D-Ribose 5-phosphate <=> D-Ribulose 5-phosphate. Reaction R01056 (rpiA, ywlF1, ywlF2), as in step 5 of reaction sequence 1.
Step 13: From the product of step 11: D-Xylulose 5-phosphate <=> D-Ribulose 5-phosphate. Reaction R01529 (rpe), as in step 4 of reaction sequence 1.
Step 14: D-Ribulose 5-phosphate <=> D-Ribulose 1,5-bisphosphate. Reaction R01523. No gene is listed for this step.

[Reaction sequence 5 (genes listed for only part of it)]
Step 1: beta-D-Glucose 6-phosphate <=> D-Glucono-1,5-lactone 6-phosphate. Reaction R02736 or R10907. No gene is listed for this step.
Step 2: D-Glucono-1,5-lactone 6-phosphate <=> 6-Phospho-D-gluconate. D-Glucono-1,5-lactone 6-phosphate + H2O <=> 6-Phospho-D-gluconate (R02035, EC 3.1.1.31). Catalysed by 6-phosphogluconolactonase: pgl (CLSA_c31880).
Step 3: 6-Phospho-D-gluconate <=> D-Ribulose 5-phosphate. Reaction R01528 or R10221. No gene is listed for this step.
Step 4: D-Ribulose 5-phosphate <=> D-Xylulose 5-phosphate. Reaction R01529 (rpe), as in step 4 of reaction sequence 1.
Step 5: From the product of step 3: D-Ribulose 5-phosphate <=> D-Ribose 5-phosphate. Reaction R01056 (rpiA, ywlF1, ywlF2), as in step 5 of reaction sequence 1.
Step 6: D-Ribose 5-phosphate + D-Xylulose 5-phosphate <=> Sedoheptulose 7-phosphate + D-Glyceraldehyde 3-phosphate. Reaction R01641 (tkt1, tkt2, CLSA_c38360, CLSA_c38370, CLSA_c43110, CLSA_c43120), as in step 3 of reaction sequence 1.
Step 7: Sedoheptulose 7-phosphate + D-Glyceraldehyde 3-phosphate <=> D-Erythrose 4-phosphate + D-Fructose 6-phosphate. Reaction R08575 (tal1, tal2, tal3), as in step 2 of reaction sequence 1.
Step 8: D-Erythrose 4-phosphate + D-Xylulose 5-phosphate <=> D-Fructose 6-phosphate + D-Glyceraldehyde 3-phosphate. Reaction R01067 (tkt1, tkt2, CLSA_c38360, CLSA_c38370, CLSA_c43110, CLSA_c43120), as in step 1 of reaction sequence 1.
Step 9: D-Fructose 6-phosphate <=> alpha-D-Glucose 6-phosphate. alpha-D-Glucose 6-phosphate <=> D-Fructose 6-phosphate (R13199, EC 5.3.1.9). Catalysed by glucose-6-phosphate isomerase: pgi (CLSA_c03710).
Step 10: alpha-D-Glucose 6-phosphate <=> beta-D-Glucose 6-phosphate (R02739, EC 5.3.1.9). Catalysed by glucose-6-phosphate isomerase: pgi.

[Reaction sequence 6 (genes listed for only part of it)]
Step 1: Acetyl-CoA <=> Pyruvate. 2 Reduced ferredoxin + Acetyl-CoA + CO2 + 2 H+ <=> 2 Oxidized ferredoxin + Pyruvate + CoA (R01196, EC 1.2.7.1). Catalysed by pyruvate-ferredoxin/flavodoxin oxidoreductase: nifJ1 (CLSA_c22210), nifJ2 (CLSA_c39900). Alternatively: Pyruvate + CoA + Oxidized flavodoxin <=> Acetyl-CoA + CO2 + Reduced flavodoxin (R10866, EC 1.2.8.1). Catalysed by pyruvate-ferredoxin/flavodoxin oxidoreductase: nifJ1, nifJ2.
Step 2: Pyruvate <=> Phosphoenolpyruvate. ATP + Pyruvate + Orthophosphate <=> AMP + Phosphoenolpyruvate + Diphosphate (R00206, EC 2.7.9.1). Catalysed by pyruvate, orthophosphate dikinase: ppdK (CLSA_c11040).
Step 3: Phosphoenolpyruvate <=> Oxaloacetate. Reaction R00345. No gene is listed for this step.
* Alternative to steps 2-3: Pyruvate <=> Oxaloacetate. ATP + Pyruvate + HCO3- <=> ADP + Orthophosphate + Oxaloacetate (R00344, EC 6.4.1.1). Catalysed by pyruvate carboxylase: pyc (CLSA_c10210).
Step 4: Oxaloacetate <=> (S)-Malate. Reaction R00342. No gene is listed for this step.
Step 5: (S)-Malate <=> Fumarate. (S)-Malate <=> Fumarate + H2O (R01082, EC 4.2.1.2). Catalysed by fumarate hydratase subunit alpha: CLSA_c02400; fumarate hydratase subunit beta: fumB (CLSA_c02410).
Step 6: Fumarate <=> Succinate. Reaction R02164 or R00402. No gene is listed for this step.
Step 7: Succinate <=> Succinyl-CoA. Reaction R00405. No gene is listed for this step.
Step 8: Succinyl-CoA <=> 2-Oxoglutarate. Reaction R01197. No gene is listed for this step.
Step 9: 2-Oxoglutarate <=> Isocitrate. Isocitrate + NADP+ <=> 2-Oxoglutarate + CO2 + NADPH + H+ (R00267, EC 1.1.1.42). Catalysed by isocitrate dehydrogenase: icd (CLSA_c11660).
Step 10: Isocitrate <=> cis-Aconitate. Isocitrate <=> cis-Aconitate + H2O (R01900, EC 4.2.1.3). Catalysed by aconitate hydratase A / 2-methylisocitrate dehydratase: leuC2 (CLSA_c00880).
Step 11: cis-Aconitate <=> Citrate. Citrate <=> cis-Aconitate + H2O (R01325, EC 4.2.1.3). Catalysed by aconitate hydratase A / 2-methylisocitrate dehydratase: leuC2.
Step 12: Citrate <=> (3S)-Citryl-CoA. Reaction R01322. No gene is listed for this step.
Step 13: (3S)-Citryl-CoA <=> Oxaloacetate + Acetyl-CoA. Reaction R00354. No gene is listed for this step.

[Reaction sequence 7 (genes listed for only part of it)]
Step 1: Ascorbate <=> L-Ascorbate 6-phosphate. Protein N(pi)-phospho-L-histidine + Ascorbate <=> Protein histidine + L-Ascorbate 6-phosphate (R07671, EC 2.7.1.194). Catalysed by ascorbate PTS system EIIA or EIIAB component: CLSA_c38430; ascorbate PTS system EIIB component: CLSA_c38410; ascorbate PTS system EIIC component: ulaA (CLSA_c38420).
Step 2: L-Ascorbate 6-phosphate <=> 3-Dehydro-L-gulonate 6-phosphate. L-Ascorbate 6-phosphate + H2O <=> 3-Dehydro-L-gulonate 6-phosphate (R07677, EC 3.1.1.-). Catalysed by L-ascorbate 6-phosphate lactonase: ulaG (CLSA_c38440).
Step 3: 3-Dehydro-L-gulonate 6-phosphate <=> L-Xylulose 5-phosphate. Reaction R07125. No gene is listed for this step.
Step 4: L-Xylulose 5-phosphate <=> L-Ribulose 5-phosphate. L-Ribulose 5-phosphate <=> L-Xylulose 5-phosphate (R03244, EC 5.1.3.22). Catalysed by L-ribulose-5-phosphate 3-epimerase: ulaE (CLSA_c38380).
Step 5: L-Ribulose 5-phosphate <=> D-Xylulose 5-phosphate (R05850, EC 5.1.3.4). Catalysed by L-ribulose-5-phosphate 4-epimerase: ulaF (CLSA_c07580), CLSA_c27700, araD (CLSA_c38390).

[Further reactions]
* Acetyl-CoA <=> Malonyl-CoA. ATP + Acetyl-CoA + HCO3- <=> ADP + Orthophosphate + Malonyl-CoA (R00742, EC 6.4.1.2). Catalysed by acetyl-CoA carboxylase, biotin carboxylase subunit: accC (CLSA_c13160), CLSA_c30850; acetyl-CoA carboxylase carboxyl transferase subunit alpha: accA (CLSA_c13180); acetyl-CoA carboxylase carboxyl transferase subunit beta: accD (CLSA_c13170); acetyl-CoA carboxylase biotin carboxyl carrier protein: accB (CLSA_c13140), CLSA_c30860.
* Acetoacetyl-CoA <=> Acetyl-CoA. 2 Acetyl-CoA <=> CoA + Acetoacetyl-CoA (R00238, EC 2.3.1.9). Catalysed by acetyl-CoA C-acetyltransferase: thlA (CLSA_c05080), vraB (CLSA_c28130).
* Acetaldehyde <=> Acetyl-CoA. Acetaldehyde + CoA + NAD+ <=> Acetyl-CoA + NADH + H+ (R00228, EC 1.2.1.10). Catalysed by acetaldehyde dehydrogenase / alcohol dehydrogenase: adhE (CLSA_c03350).
* Isocitrate <=> Oxalosuccinate. Isocitrate + NADP+ <=> Oxalosuccinate + NADPH + H+ (R01899, EC 1.1.1.42). Catalysed by isocitrate dehydrogenase: icd.
* Oxalosuccinate <=> 2-Oxoglutarate. Oxalosuccinate <=> 2-Oxoglutarate + CO2 (R00268, EC 1.1.1.42). Catalysed by isocitrate dehydrogenase: icd.
* 2-Oxoglutarate <=> L-Glutamate. L-Glutamate + NADP+ + H2O <=> 2-Oxoglutarate + Ammonia + NADPH + H+ (R00248, EC 1.4.1.13). Catalysed by glutamate synthase (NADPH) large chain: gltB1 (CLSA_c11630); glutamate synthase (NADPH) small chain: CLSA_c08810, gltB2 (CLSA_c11640), sudA (CLSA_c16160), CLSA_c17720, CLSA_c34790, CLSA_c40740.
* 5-Aminopentanoate <=> 5-Oxopentanoate. 5-Aminopentanoate + 2-Oxoglutarate <=> 5-Oxopentanoate + L-Glutamate (R02274, EC 2.6.1.48). Catalysed by 4-aminobutyrate aminotransferase / (S)-3-amino-2-methylpropionate transaminase / 5-aminovalerate transaminase: CLSA_c08630.
* Glycine <=> L-Serine. 5,10-Methylenetetrahydrofolate + Glycine + H2O <=> Tetrahydrofolate + L-Serine (R00945, EC 2.1.2.1). Catalysed by glycine hydroxymethyltransferase: glyA (CLSA_c27950).
* D-Glycerate <=> 2-Phospho-D-glycerate. D-Glycerate + ATP <=> 2-Phospho-D-glycerate + ADP (R08572, EC 2.7.1.165). Catalysed by glycerate 2-kinase: glxK (CLSA_c11690).
* 2-Phospho-D-glycerate <=> Phosphoenolpyruvate. 2-Phospho-D-glycerate <=> Phosphoenolpyruvate + H2O (R00658, EC 4.2.1.11). Catalysed by enolase 1/2/3: eno (CLSA_c40370).
* (3S)-3-Hydroxyadipyl-CoA <=> 3-Oxoadipyl-CoA. (3S)-3-Hydroxyadipyl-CoA + NAD+ <=> 3-Oxoadipyl-CoA + NADH + H+ (R06941, EC 1.1.1.157). Catalysed by 3-hydroxybutyryl-CoA dehydrogenase: hbd (CLSA_c03600).
* CO2 <=> CO. CO + H2O + 2 Oxidized ferredoxin <=> CO2 + 2 Reduced ferredoxin + 2 H+ (R07157, EC 1.2.7.4). Catalysed by anaerobic carbon-monoxide dehydrogenase iron sulfur subunit: CLSA_c26520; anaerobic carbon-monoxide dehydrogenase catalytic subunit: cooS1 (CLSA_c11710), cooS2 (CLSA_c14830).
* Formate + Tetrahydrofolate <=> 10-Formyltetrahydrofolate. Tetrahydrofolate + Formate + ATP <=> ADP + Orthophosphate + 10-Formyltetrahydrofolate (R00943, EC 6.3.4.3). Catalysed by formate--tetrahydrofolate ligase: fhs (CLSA_c01390).
* 10-Formyltetrahydrofolate <=> 5,10-Methenyltetrahydrofolate. 5,10-Methenyltetrahydrofolate + H2O <=> 10-Formyltetrahydrofolate + H+ (R01655, EC 3.5.4.9). Catalysed by methylenetetrahydrofolate dehydrogenase (NADP+) / methenyltetrahydrofolate cyclohydrolase: folD1 (CLSA_c26880).
* 5,10-Methenyltetrahydrofolate <=> 5,10-Methylenetetrahydrofolate. 5,10-Methylenetetrahydrofolate + NADP+ <=> 5,10-Methenyltetrahydrofolate + NADPH (R01220, EC 1.5.1.5). Catalysed by methylenetetrahydrofolate dehydrogenase (NADP+) / methenyltetrahydrofolate cyclohydrolase: folD1.
* 5,10-Methylenetetrahydrofolate <=> 5-Methyltetrahydrofolate. 5-Methyltetrahydrofolate + NAD+ <=> 5,10-Methylenetetrahydrofolate + NADH + H+ (R07168, EC 1.5.1.54). Catalysed by methionine synthase / methylenetetrahydrofolate reductase (NADH): CLSA_c17710.
* (2R)-O-Phospho-3-sulfolactate <=> (2R)-3-Sulfolactate. (2R)-O-Phospho-3-sulfolactate + H2O <=> (2R)-3-Sulfolactate + Orthophosphate (R05789, EC 3.1.3.71). Catalysed by 2-phosphosulfolactate phosphatase: comB (CLSA_c00560).
* L-Aspartate <=> 4-Phospho-L-aspartate. ATP + L-Aspartate <=> ADP + 4-Phospho-L-aspartate (R00480, EC 2.7.2.4). Catalysed by aspartate kinase: yclM (CLSA_c11600), dapG (CLSA_c14500).
* 4-Phospho-L-aspartate <=> L-Aspartate 4-semialdehyde. L-Aspartate 4-semialdehyde + Orthophosphate + NADP+ <=> 4-Phospho-L-aspartate + NADPH + H+ (R02291, EC 1.2.1.11). Catalysed by aspartate-semialdehyde dehydrogenase: asd (CLSA_c27500).
* D-Fructose 6-phosphate <=> D-Fructose 1,6-bisphosphate. ATP + D-Fructose 6-phosphate <=> ADP + D-Fructose 1,6-bisphosphate (R00756, EC 2.7.1.11). Catalysed by 6-phosphofructokinase 1: pfkA (CLSA_c42910); ATP-dependent phosphofructokinase / diphosphate-dependent phosphofructokinase: pfkA2 (CLSA_c12430), pfp (CLSA_c40070).
* Oxaloacetate <=> Phosphoenolpyruvate. ATP + Oxaloacetate <=> ADP + Phosphoenolpyruvate + CO2 (R00341, EC 4.1.1.49). Catalysed by phosphoenolpyruvate carboxykinase (ATP): pckA (CLSA_c34800).
* Sulfate <=> Adenylyl sulfate. ATP + Sulfate <=> Diphosphate + Adenylyl sulfate (R00529, EC 2.7.7.4). Catalysed by sulfate adenylyltransferase subunit 1: cysN (CLSA_c38920); sulfate adenylyltransferase subunit 2: cysD (CLSA_c38930).
* Sulfite <=> Hydrogen sulfide. Hydrogen sulfide + 3 NADP+ + 3 H2O <=> Sulfite + 3 NADPH + 3 H+ (R00858, EC 1.8.1.2). Catalysed by anaerobic sulfite reductase subunit C: asrC (CLSA_c26540); anaerobic sulfite reductase subunit A: asrA (CLSA_c26560); anaerobic sulfite reductase subunit B: asrB (CLSA_c26550).
* Sulfite <=> Hydrogen sulfide. Hydrogen sulfide + 6 Oxidized ferredoxin + 3 H2O <=> Sulfite + 6 Reduced ferredoxin + 6 H+ (R00859, EC 1.8.7.1). Catalysed by sulfite reductase (ferredoxin): nirA3 (CLSA_c25270).
* Adenylyl sulfate <=> Sulfite. AMP + Sulfite + FAD <=> Adenylyl sulfate + FADH2 (R08553, EC 1.8.99.2). Catalysed by adenylylsulfate reductase, subunit A: CLSA_c38950; adenylylsulfate reductase, subunit B: CLSA_c38940.
* Nitrite <=> Ammonia. Ammonia + 2 H2O + 6 Oxidized ferredoxin <=> Nitrite + 6 Reduced ferredoxin + 6 H+ (R00790, EC 1.7.7.1). Catalysed by ferredoxin-nitrite reductase: nirA1 (CLSA_c10870), nirA2 (CLSA_c23430).
* (Z)-But-2-ene-1,2,3-tricarboxylate <=> (2S,3R)-3-Hydroxybutane-1,2,3-tricarboxylate. (2S,3R)-3-Hydroxybutane-1,2,3-tricarboxylate <=> (Z)-But-2-ene-1,2,3-tricarboxylate + H2O (R04425, EC 4.2.1.99). Catalysed by aconitate hydratase A / 2-methylisocitrate dehydratase: leuC2.
* Acetaldehyde <=> Acetate. Acetaldehyde + NAD+ + H2O <=> Acetate + NADH + H+ (R00710, EC 1.2.1.3). Catalysed by aldehyde dehydrogenase (NAD+): ywdH (CLSA_c15210).
* Pyruvate <=> Phosphoenolpyruvate. ATP + Pyruvate <=> ADP + Phosphoenolpyruvate (R00200, EC 2.7.1.40). Catalysed by pyruvate kinase: pykF (CLSA_c06060), ttuE (CLSA_c30600), pyk (CLSA_c42900).
* 3-Phosphonopyruvate <=> Phosphonoacetaldehyde. 3-Phosphonopyruvate <=> Phosphonoacetaldehyde + CO2 (R04053, EC 4.1.1.82). Catalysed by phosphonopyruvate decarboxylase: bcpC (CLSA_c08740).
* Pyruvate <=> Acetyl-CoA. Acetyl-CoA + Formate <=> CoA + Pyruvate (R00212, EC 2.3.1.54). Catalysed by formate C-acetyltransferase: pfl (CLSA_c12530), pflB1 (CLSA_c12540), pflB2 (CLSA_c16410).
* (S)-3-Hydroxybutanoyl-CoA <=> Acetoacetyl-CoA. (S)-3-Hydroxybutanoyl-CoA + NADP+ <=> Acetoacetyl-CoA + NADPH + H+ (R01976, EC 1.1.1.157). Catalysed by 3-hydroxybutyryl-CoA dehydrogenase: hbd.
* L-Glutamate <=> L-Glutamine. 2 L-Glutamate + NADP+ <=> L-Glutamine + 2-Oxoglutarate + NADPH + H+ (R00114, EC 1.4.1.13). Catalysed by glutamate synthase (NADPH) large chain: gltB1; glutamate synthase (NADPH) small chain: CLSA_c08810, gltB2, sudA, CLSA_c17720, CLSA_c34790, CLSA_c40740.
* 4-Aminobutanoate <=> Succinate semialdehyde. 4-Aminobutanoate + 2-Oxoglutarate <=> Succinate semialdehyde + L-Glutamate (R01648, EC 2.6.1.19). Catalysed by 4-aminobutyrate aminotransferase / (S)-3-amino-2-methylpropionate transaminase / 5-aminovalerate transaminase: CLSA_c08630.
* L-Glutamate <=> L-Glutamyl-tRNA(Glu). tRNA(Glu) + L-Glutamate + ATP <=> L-Glutamyl-tRNA(Glu) + Diphosphate + AMP (R05578, EC 6.1.1.17, 6.1.1.24). Catalysed by glutamyl-tRNA synthetase: gltX (CLSA_c12690).
* L-Glutamyl-tRNA(Glu) <=> (S)-4-Amino-5-oxopentanoate. L-Glutamyl-tRNA(Glu) + NADPH + H+ <=> (S)-4-Amino-5-oxopentanoate + tRNA(Glu) + NADP+ (R04109, EC 1.2.1.70). Catalysed by glutamyl-tRNA reductase: hemA (CLSA_c31700).
* (S)-4-Amino-5-oxopentanoate <=> 5-Aminolevulinate. 5-Aminolevulinate <=> (S)-4-Amino-5-oxopentanoate (R02272, EC 5.4.3.8). Catalysed by glutamate-1-semialdehyde 2,1-aminomutase: hemL (CLSA_c31650).
* 5-Aminolevulinate <=> Porphobilinogen. 2 5-Aminolevulinate <=> Porphobilinogen + 2 H2O (R00036, EC 4.2.1.24). Catalysed by porphobilinogen synthase: hemB (CLSA_c31660).
* Porphobilinogen <=> Hydroxymethylbilane. 4 Porphobilinogen + H2O <=> Hydroxymethylbilane + 4 Ammonia (R00084, EC 2.5.1.61). Catalysed by hydroxymethylbilane synthase: hemC (CLSA_c31680).
* Hydroxymethylbilane <=> Uroporphyrinogen III. Hydroxymethylbilane <=> Uroporphyrinogen III + H2O (R03165, EC 4.2.1.75). Catalysed by uroporphyrinogen III methyltransferase / synthase: CLSA_c31670.
* Uroporphyrinogen III <=> Precorrin 2. 2 S-Adenosyl-L-methionine + Uroporphyrinogen III <=> 2 S-Adenosyl-L-homocysteine + Precorrin 2 (R03194, EC 2.1.1.107). Catalysed by uroporphyrinogen III methyltransferase / synthase: CLSA_c31670.
* 3-Phospho-D-glycerate <=> 3-Phosphonooxypyruvate. 3-Phospho-D-glycerate + NAD+ <=> 3-Phosphonooxypyruvate + NADH + H+ (R01513, EC 1.1.1.95). Catalysed by D-3-phosphoglycerate dehydrogenase / 2-oxoglutarate reductase: serA (CLSA_c43970).
* D-Glyceraldehyde 3-phosphate <=> 3-Phospho-D-glycerate. D-Glyceraldehyde 3-phosphate + NADP+ + H2O <=> 3-Phospho-D-glycerate + NADPH + H+ (R01058, EC 1.2.1.9). Catalysed by glyceraldehyde-3-phosphate dehydrogenase (NADP+): gapN1 (CLSA_c37870), gapN2 (CLSA_c37930).
* Glycerone phosphate <=> Methylglyoxal. Glycerone phosphate <=> Methylglyoxal + Orthophosphate (R01016, EC 4.2.3.3). Catalysed by methylglyoxal synthase: mgsA (CLSA_c00410).
* D-Fructose 6-phosphate <=> D-Fructose 1,6-bisphosphate. Diphosphate + D-Fructose 6-phosphate <=> Orthophosphate + D-Fructose 1,6-bisphosphate (R00764, EC 2.7.1.90). Catalysed by ATP-dependent phosphofructokinase / diphosphate-dependent phosphofructokinase: pfkA2, pfp.
* D-Ribose 5-phosphate <=> 5-Phospho-alpha-D-ribose 1-diphosphate. ATP + D-Ribose 5-phosphate <=> AMP + 5-Phospho-alpha-D-ribose 1-diphosphate (R01049, EC 2.7.6.1). Catalysed by ribose-phosphate pyrophosphokinase: prs1 (CLSA_c01070), CLSA_c15780, prs2 (CLSA_c25790).
* D-Lysine <=> 6-Amino-2-oxohexanoate. D-Lysine + 2-Oxo acid <=> 6-Amino-2-oxohexanoate + D-Amino acid (R02851, EC 2.6.1.21). Catalysed by D-alanine transaminase: dat (CLSA_c30930).
* L-Serine <=> O-Acetyl-L-serine. L-Serine + Acetyl-CoA <=> O-Acetyl-L-serine + CoA (R00586, EC 2.3.1.30). Catalysed by serine O-acetyltransferase: CLSA_c29730, cysE (CLSA_c40540).
* Hydrogen sulfide + O-Acetyl-L-serine <=> Acetate + L-Cysteine. O-Acetyl-L-serine + Hydrogen sulfide <=> L-Cysteine + Acetate (R00897, EC 2.5.1.47). Catalysed by cysteine synthase: cysK1 (CLSA_c08570), cysK2 (CLSA_c40550).
* L-Serine <=> 5,10-Methylenetetrahydromethanopterin. L-Serine + 5,6,7,8-Tetrahydromethanopterin <=> 5,10-Methylenetetrahydromethanopterin + Glycine + H2O (R09099, EC 2.1.2.1). Catalysed by glycine hydroxymethyltransferase: glyA.
* 2-Phospho-D-glycerate <=> 3-Phospho-D-glycerate (R01518, EC 5.4.2.12). Catalysed by 2,3-bisphosphoglycerate-independent phosphoglycerate mutase: gpmI (CLSA_c40400).
* alpha-D-Glucose 6-phosphate <=> beta-D-Fructose 6-phosphate (R02740, EC 5.3.1.9). Catalysed by glucose-6-phosphate isomerase: pgi.
* S-(Hydroxymethyl)glutathione <=> S-Formylglutathione. S-(Hydroxymethyl)glutathione + NAD+ <=> S-Formylglutathione + NADH + H+ (R06983, EC 1.1.1.284). Catalysed by S-(hydroxymethyl)glutathione dehydrogenase / alcohol dehydrogenase: adhB (CLSA_c28950).
* L-Aspartate 4-semialdehyde <=> (2S,4S)-4-Hydroxy-2,3,4,5-tetrahydrodipicolinate. L-Aspartate 4-semialdehyde + Pyruvate <=> (2S,4S)-4-Hydroxy-2,3,4,5-tetrahydrodipicolinate + H2O (R10147, EC 4.3.3.7). Catalysed by 4-hydroxy-tetrahydrodipicolinate synthase: dapA1 (CLSA_c25350), dapA2 (CLSA_c27510), dapA3 (CLSA_c42600), dapA4 (CLSA_c44780).
* Ammonia <=> L-Glutamine. ATP + L-Glutamate + Ammonia <=> ADP + Orthophosphate + L-Glutamine (R00253, EC 6.3.1.2). Catalysed by glutamine synthetase: glnA1 (CLSA_c11610), glnA2 (CLSA_c25660).
* 3'-Phosphoadenylyl sulfate <=> Adenylyl sulfate. 3'-Phosphoadenylyl sulfate + H2O <=> Adenylyl sulfate + Orthophosphate (R00508, EC 3.1.3.7). Catalysed by bifunctional oligoribonuclease and PAP phosphatase NrnA: CLSA_c14430.
* O-Succinyl-L-homoserine + Hydrogen sulfide <=> L-Homocysteine + Succinate (R01288, EC 2.5.1.48). Catalysed by cystathionine gamma-synthase: CLSA_c02830.
* Hydrogen sulfide <=> Sulfite. Sulfite + 3 NADH + 3 H+ <=> Hydrogen sulfide + 3 NAD+ + 3 H2O (R10146). Catalysed by anaerobic sulfite reductase subunit C: asrC; anaerobic sulfite reductase subunit A: asrA; anaerobic sulfite reductase subunit B: asrB.
* D-Glucose 1-phosphate <=> UDP-glucose. UTP + D-Glucose 1-phosphate <=> Diphosphate + UDP-glucose (R00289, EC 2.7.7.9). Catalysed by UTP--glucose-1-phosphate uridylyltransferase: gtaB (CLSA_c41230), yngB (CLSA_c42220).
* O-Phospho-L-serine <=> L-Serine. O-Phospho-L-serine + H2O <=> L-Serine + Orthophosphate (R00582, EC 3.1.3.3). Catalysed by phosphoserine phosphatase: pspA (CLSA_c23660).
* Ethanol <=> Acetaldehyde. Ethanol + NAD+ <=> Acetaldehyde + NADH + H+ (R00754, EC 1.1.1.1). Catalysed by S-(hydroxymethyl)glutathione dehydrogenase / alcohol dehydrogenase: adhB; acetaldehyde dehydrogenase / alcohol dehydrogenase: adhE.
* D-Fructose 1-phosphate <=> Glycerone phosphate. D-Fructose 1-phosphate <=> Glycerone phosphate + D-Glyceraldehyde (R02568, EC 4.1.2.13). Catalysed by fructose-bisphosphate aldolase, class II: iolJ, fba.
* alpha-D-Glucose <=> beta-D-Glucose (R01602, EC 5.1.3.3). Catalysed by aldose 1-epimerase: mro (CLSA_c07460).
* beta-D-Glucose <=> beta-D-Glucose 6-phosphate. ATP + beta-D-Glucose <=> ADP + beta-D-Glucose 6-phosphate (R01600, EC 2.7.1.2). Catalysed by glucokinase: glcK (CLSA_c43480).
* alpha-D-Glucose <=> alpha-D-Glucose 6-phosphate. ATP + alpha-D-Glucose <=> ADP + alpha-D-Glucose 6-phosphate (R01786, EC 2.7.1.2). Catalysed by glucokinase: glcK.
* D-Glucose 1-phosphate <=> alpha-D-Glucose 6-phosphate (R00959, EC 5.4.2.2). Catalysed by phosphoglucomutase: pgcA1 (CLSA_c12290), pgcA2 (CLSA_c42240).
* Butanal <=> Butanoyl-CoA. Butanal + CoA + NAD+ <=> Butanoyl-CoA + NADH + H+ (R01172, EC 1.2.1.10). Catalysed by acetaldehyde dehydrogenase / alcohol dehydrogenase: adhE.
* Butanoyl-CoA <=> Crotonoyl-CoA. Butanoyl-CoA + FAD <=> FADH2 + Crotonoyl-CoA (R01175, EC 1.3.8.1). Catalysed by butyryl-CoA dehydrogenase: bcd1 (CLSA_c03570), bcd4 (CLSA_c40890).
* myo-Inositol <=> 2,4,6/3,5-Pentahydroxycyclohexanone. myo-Inositol + NAD+ <=> 2,4,6/3,5-Pentahydroxycyclohexanone + NADH + H+ (R01183, EC 1.1.1.18). Catalysed by myo-inositol 2-dehydrogenase / D-chiro-inositol 1-dehydrogenase: yrbE1 (CLSA_c12150).
* 2,4,6/3,5-Pentahydroxycyclohexanone <=> 3D-3,5/4-Trihydroxycyclohexane-1,2-dione. 2,4,6/3,5-Pentahydroxycyclohexanone <=> 3D-3,5/4-Trihydroxycyclohexane-1,2-dione + H2O (R02782, EC 4.2.1.44). Catalysed by inosose dehydratase: iolE (CLSA_c12160).
* 3D-3,5/4-Trihydroxycyclohexane-1,2-dione <=> 5-Deoxy-D-glucuronate. 3D-3,5/4-Trihydroxycyclohexane-1,2-dione + H2O <=> 5-Deoxy-D-glucuronate (R08603, EC 3.7.1.22). Catalysed by 3D-(3,5/4)-trihydroxycyclohexane-1,2-dione acylhydrolase (decyclizing): iolD (CLSA_c12140).
* 5-Deoxy-D-glucuronate <=> 2-Deoxy-5-keto-D-gluconic acid (R08503, EC 5.3.1.30). Catalysed by 5-deoxy-glucuronate isomerase: CLSA_c12130.
* 2-Deoxy-5-keto-D-gluconic acid <=> 2-Deoxy-5-keto-D-gluconic acid 6-phosphate. 2-Deoxy-5-keto-D-gluconic acid + ATP <=> 2-Deoxy-5-keto-D-gluconic acid 6-phosphate + ADP (R05661, EC 2.7.1.92). Catalysed by 5-dehydro-2-deoxygluconokinase: iolC (CLSA_c12120).
* Benzoyl phosphate <=> Benzoate. Benzoyl phosphate + H2O <=> Benzoate + Orthophosphate (R01421, EC 3.6.1.7). Catalysed by acylphosphatase: acyP (CLSA_c11330).
* D-Glucuronate <=> D-Fructuronate (R01482, EC 5.3.1.12). Catalysed by glucuronate isomerase: uxaC.
* L-Homoserine <=> O-Phospho-L-homoserine. ATP + L-Homoserine <=> ADP + O-Phospho-L-homoserine (R01771, EC 2.7.1.39). Catalysed by homoserine kinase: thrB (CLSA_c31510).
* O-Phospho-L-homoserine <=> L-Threonine. O-Phospho-L-homoserine + H2O <=> L-Threonine + Orthophosphate (R01466, EC 4.2.3.1). Catalysed by threonine synthase: thrC (CLSA_c31520).
* L-Threonine <=> Glycine. L-Threonine <=> Glycine + Acetaldehyde (R00751, EC 4.1.2.48). Catalysed by threonine aldolase: ltaE (CLSA_c38790).
* L-Homoserine <=> L-Aspartate 4-semialdehyde. L-Homoserine + NAD+ <=> L-Aspartate 4-semialdehyde + NADH + H+ (R01773, EC 1.1.1.3). Catalysed by homoserine dehydrogenase: hom (CLSA_c28350).
* L-Homoserine <=> L-Aspartate 4-semialdehyde. L-Homoserine + NADP+ <=> L-Aspartate 4-semialdehyde + NADPH + H+ (R01775, EC 1.1.1.3). Catalysed by homoserine dehydrogenase: hom.
* L-Homoserine <=> O-Succinyl-L-homoserine. Succinyl-CoA + L-Homoserine <=> CoA + O-Succinyl-L-homoserine (R01777, EC 2.3.1.46). Catalysed by homoserine O-succinyltransferase/O-acetyltransferase: metA (CLSA_c31870).
* Pectate <=> 4-(4-Deoxy-alpha-D-gluc-4-enuronosyl)-D-galacturonate. Pectate <=> 4-(4-Deoxy-alpha-D-gluc-4-enuronosyl)-D-galacturonate + Pectate (R02361, EC 4.2.2.2). Catalysed by pectate lyase: CLSA_c38320.
* (S)-Lactate <=> Pyruvate. (S)-Lactate + NAD+ <=> Pyruvate + NADH + H+ (R00703, EC 1.1.1.27). Catalysed by L-lactate dehydrogenase: ldh1 (CLSA_c12580), ldh2 (CLSA_c31640), ldh3 (CLSA_c43720).
* (S)-Lactate <=> (S)-Malate. (S)-Malate <=> (S)-Lactate + CO2 (R11074, EC 4.1.1.101). Catalysed by malolactic enzyme: malS (CLSA_c28840).
* LL-2,6-Diaminoheptanedioate <=> meso-2,6-Diaminoheptanedioate (R02735, EC 5.1.1.7). Catalysed by diaminopimelate epimerase: dapF (CLSA_c27140).
* meso-2,6-Diaminoheptanedioate <=> L-Lysine. meso-2,6-Diaminoheptanedioate <=> L-Lysine + CO2 (R00451, EC 4.1.1.20). Catalysed by diaminopimelate decarboxylase: lysA (CLSA_c42720).
* D-Fructose <=> D-Fructose 1-phosphate. Protein N(pi)-phospho-L-histidine + D-Fructose <=> Protein histidine + D-Fructose 1-phosphate (R03232, EC 2.7.1.202). Catalysed by fructose PTS system EIIBC or EIIC component: CLSA_c22160.
* D-Allose 6-phosphate <=> D-Allulose 6-phosphate (R09030, EC 5.3.1.6). Catalysed by ribose 5-phosphate isomerase B: ywlF1, ywlF2.
* 2-Aminoethylphosphonate <=> Phosphonoacetaldehyde. 2-Aminoethylphosphonate + Pyruvate <=> Phosphonoacetaldehyde + L-Alanine (R04152, EC 2.6.1.37). Catalysed by 2-aminoethylphosphonate-pyruvate transaminase: CLSA_c08750.
* O-Phospho-L-serine <=> 3-Phosphonooxypyruvate. O-Phospho-L-serine + 2-Oxoglutarate <=> 3-Phosphonooxypyruvate + L-Glutamate (R04173, EC 2.6.1.52). Catalysed by phosphoserine aminotransferase: serC (CLSA_c07090).
* 2,3,4,5-Tetrahydrodipicolinate <=> (2S,4S)-4-Hydroxy-2,3,4,5-tetrahydrodipicolinate. 2,3,4,5-Tetrahydrodipicolinate + NAD+ + H2O <=> (2S,4S)-4-Hydroxy-2,3,4,5-tetrahydrodipicolinate + NADH + H+ (R04198, EC 1.17.1.8). Catalysed by 4-hydroxy-tetrahydrodipicolinate reductase: dapB (CLSA_c27520).
* 2,3,4,5-Tetrahydrodipicolinate <=> (2S,4S)-4-Hydroxy-2,3,4,5-tetrahydrodipicolinate. 2,3,4,5-Tetrahydrodipicolinate + NADP+ + H2O <=> (2S,4S)-4-Hydroxy-2,3,4,5-tetrahydrodipicolinate + NADPH + H+ (R04199, EC 1.17.1.8). Catalysed by 4-hydroxy-tetrahydrodipicolinate reductase: dapB.
* 2,3,4,5-Tetrahydrodipicolinate <=> N-Succinyl-2-L-amino-6-oxoheptanedioate. Succinyl-CoA + 2,3,4,5-Tetrahydrodipicolinate + H2O <=> CoA + N-Succinyl-2-L-amino-6-oxoheptanedioate (R04365, EC 2.3.1.117). Catalysed by 2,3,4,5-tetrahydropyridine-2,6-dicarboxylate N-succinyltransferase: dapH (CLSA_c27560).
* N-Succinyl-LL-2,6-diaminoheptanedioate <=> N-Succinyl-2-L-amino-6-oxoheptanedioate. N-Succinyl-LL-2,6-diaminoheptanedioate + 2-Oxoglutarate <=> N-Succinyl-2-L-amino-6-oxoheptanedioate + L-Glutamate (R04475, EC 2.6.1.17). Catalysed by acetylornithine/N-succinyldiaminopimelate aminotransferase: argD (CLSA_c07150).
* Chloroacetaldehyde <=> Chloroacetic acid. Chloroacetaldehyde + NAD+ + H2O <=> Chloroacetic acid + NADH + H+ (R05286, EC 1.2.1.3). Catalysed by aldehyde dehydrogenase (NAD+): ywdH.
* Chloroacetic acid <=> Glycolate. Chloroacetic acid + H2O <=> Glycolate + Hydrochloric acid (R05287, EC 3.8.1.2). Catalysed by 2-haloacid dehalogenase: yjjG (CLSA_c33800), CLSA_c34270.
* trans-3-Chloro-2-propene-1-ol <=> trans-3-Chloroallyl aldehyde. trans-3-Chloro-2-propene-1-ol + NAD+ <=> trans-3-Chloroallyl aldehyde + NADH + H+ (R05233, EC 1.1.1.1). Catalysed by S-(hydroxymethyl)glutathione dehydrogenase / alcohol dehydrogenase: adhB; acetaldehyde dehydrogenase / alcohol dehydrogenase: adhE.
* trans-3-Chloroallyl aldehyde <=> trans-3-Chloroacrylic acid. trans-3-Chloroallyl aldehyde + H2O <=> trans-3-Chloroacrylic acid + 2 H+ (R05237, EC 1.2.1.3). Catalysed by aldehyde dehydrogenase (NAD+): ywdH.
* cis-3-Chloro-2-propene-1-ol <=> cis-3-Chloroallyl aldehyde. cis-3-Chloro-2-propene-1-ol + NAD+ <=> cis-3-Chloroallyl aldehyde + NADH + H+ (R05234, EC 1.1.1.1). Catalysed by S-(hydroxymethyl)glutathione dehydrogenase / alcohol dehydrogenase: adhB; acetaldehyde dehydrogenase / alcohol dehydrogenase: adhE.
* cis-3-Chloroallyl aldehyde <=> cis-3-Chloroacrylic acid. cis-3-Chloroallyl aldehyde + H2O <=> cis-3-Chloroacrylic acid + 2 H+ (R05238, EC 1.2.1.3). Catalysed by aldehyde dehydrogenase (NAD+): ywdH.
* Phenylpropanoate <=> trans-Cinnamate. Phenylpropanoate + NAD+ <=> trans-Cinnamate + NADH + H+ (R02252, EC 1.3.1.31). Catalysed by 2-enoate reductase: CLSA_c15150.
* Lactoyl-CoA <=> (S)-Lactate. Lactoyl-CoA + Acetate <=> (S)-Lactate + Acetyl-CoA (R05508, EC 2.8.3.1). Catalysed by propionate CoA-transferase: ydiF2 (CLSA_c24740), ydiF3 (CLSA_c27710), ydiF5 (CLSA_c40900).
* 1-Hydroxymethylnaphthalene <=> 1-Naphthaldehyde. 1-Hydroxymethylnaphthalene + NAD+ <=> 1-Naphthaldehyde + NADH + H+ (R06917, EC 1.1.1.1). Catalysed by S-(hydroxymethyl)glutathione dehydrogenase / alcohol dehydrogenase: adhB; acetaldehyde dehydrogenase / alcohol dehydrogenase: adhE.
* (2-Naphthyl)methanol <=> 2-Naphthaldehyde. (2-Naphthyl)methanol + NAD+ <=> 2-Naphthaldehyde + NADH + H+ (R06927, EC 1.1.1.1). Catalysed by S-(hydroxymethyl)glutathione dehydrogenase / alcohol dehydrogenase: adhB; acetaldehyde dehydrogenase / alcohol dehydrogenase: adhE.
* 3-Hydroxy-5-oxohexanoate <=> 3-Hydroxy-5-oxohexanoyl-CoA. 3-Hydroxy-5-oxohexanoate + Acetyl-CoA <=> 3-Hydroxy-5-oxohexanoyl-CoA + Acetate (R07832, EC 2.8.3.8). Catalysed by acetate CoA/acetoacetate CoA-transferase alpha subunit: ctfA (CLSA_c33630); acetate CoA/acetoacetate CoA-transferase beta subunit: ctfB (CLSA_c33620).
* 2,4-Diamino-6-nitrotoluene <=> 2,4-Diamino-6-hydroxylaminotoluene (R08034, EC 1.2.7.4). Catalysed by anaerobic carbon-monoxide dehydrogenase iron sulfur subunit: CLSA_c26520; anaerobic carbon-monoxide dehydrogenase catalytic subunit: cooS1, cooS2.
* 1D-chiro-Inositol <=> 1-Keto-D-chiro-inositol. 1D-chiro-Inositol + NAD+ <=> 1-Keto-D-chiro-inositol + NADH + H+ (R09951, EC 1.1.1.369). Catalysed by myo-inositol 2-dehydrogenase / D-chiro-inositol 1-dehydrogenase: yrbE1.
* scyllo-Inositol <=> 2,4,6/3,5-Pentahydroxycyclohexanone. scyllo-Inositol + NADP+ <=> 2,4,6/3,5-Pentahydroxycyclohexanone + NADPH + H+ (R09954, EC 1.1.1.-). Catalysed by scyllo-inositol 2-dehydrogenase (NADP+): yulF2 (CLSA_c31920).

This pathway is Microbial metabolism in diverse environments - Clostridium saccharobutylicum.
KEGG pathway csb01120
Class: Pathway map

[Modules complete in this genome]
* Pentose phosphate pathway, non-oxidative phase, fructose-6P => ribose-5P (M00007)
* Galacturonate degradation, bacteria, galacturonate => pyruvate + glyceraldehyde-3P (M00631)
* Phosphate acetyltransferase-acetate kinase pathway, acetyl-CoA => acetate (M00579)

[Related pathways]
* Glycolysis / Gluconeogenesis; Citrate cycle (TCA cycle); Pentose phosphate pathway; Fructose and mannose metabolism; Ascorbate and aldarate metabolism; Purine metabolism; Glycine, serine and threonine metabolism; Lysine biosynthesis; Lysine degradation; Tyrosine metabolism; Phenylalanine metabolism; Benzoate degradation; Phosphonate and phosphinate metabolism; Inositol phosphate metabolism; Pyruvate metabolism; Chloroalkane and chloroalkene degradation; Naphthalene degradation; Aminobenzoate degradation; Glyoxylate and dicarboxylate metabolism; Methane metabolism; Carbon fixation by Calvin cycle; Other carbon fixation pathways; Vitamin B6 metabolism; Nicotinate and nicotinamide metabolism; Nitrogen metabolism; Sulfur metabolism
